Vibrio_vulnificus_YJ016_SEED_model (yw595/SEED): Proline, 4-hydroxyproline uptake and utilization
Organism: Vibrio vulnificus YJ016
3 reactions and 1 gene.

reaction | equation | compartment | EC | gene rule | PMID
L-Glutamate 5-semialdehyde:NAD+ oxidoreductase | H2O + NAD + L-Glutamate5-semialdehyde <-> NADH + L-Glutamate + 2 H+ | cytosol | 1.5.1.12 | peg.4971 | -
Proline dehydrogenase | FAD + L-Proline <-> FADH2 + 1-Pyrroline-5-carboxylate | cytosol | 1.5.99.8 | peg.4971 | -
trans-4-Hydroxy-L-proline:NAD+ oxidoreductase | FAD + trans-4-Hydroxy-L-proline <-> FADH2 + 3-Hydroxy-L-1-pyrroline-5-carboxylate | cytosol | 1.5.1.12 | peg.4971 | -